One subsystem of AGORA2 Raoultella ornithinolytica B6, a genome-scale metabolic model of Raoultella ornithinolytica B6, version 2.01: 17 reactions and 19 genes.

reaction | equation | compartment | EC | gene rule | PMID
D-Fructose 1-Phosphate D-Glyceraldehyde-3-Phosphate-Lyase | D-Fructose 1-phosphate ⇌ Dihydroxyacetone phosphate + D-Glyceraldehyde | cytosol | 4.1.2.13 | BN1645_RS14740 or BN1645_RS23870 | -
L-fuculose 1-phosphate aldolase | L-Fuculose 1-phosphate ⇌ Dihydroxyacetone phosphate + (S)-lactaldehyde | cytosol | 4.1.2.17 | BN1645_RS24660 | -
Rhamnulose-1-phosphate aldolase | L-Rhamnulose 1-phosphate ⇌ Dihydroxyacetone phosphate + (S)-lactaldehyde | cytosol | 4.1.2.19 | BN1645_RS19605 | -
L-fucose isomerase | L-fucose ⇌ L-fuculose | cytosol | 5.3.1.25 | BN1645_RS24650 | -
L-fuculokinase | ATP + L-fuculose → ADP + L-Fuculose 1-phosphate + proton | cytosol | 2.7.1.51 | BN1645_RS24645 | -
Hexokinase (D-Mannose:ATP) | ATP + D-Mannose → ADP + proton + D-Mannose 6-phosphate | cytosol | 2.7.1.1, 2.7.1.7 | - | -
Mannose-6-Phosphate Isomerase | D-Mannose 6-phosphate ⇌ D-Fructose 6-phosphate | cytosol | 5.3.1.8 | BN1645_RS05885 or BN1645_RS16280 | -
mannitol-1-phosphate 5-dehydrogenase | D-Mannitol 1-phosphate + Nicotinamide adenine dinucleotide ⇌ D-Fructose 6-phosphate + proton + Nicotinamide adenine dinucleotide - reduced | cytosol | 1.1.1.17 | BN1645_RS20840 | -
sorbitol-6-phosphate dehydrogenase | Nicotinamide adenine dinucleotide + D-Sorbitol 6-phosphate ⇌ D-Fructose 6-phosphate + proton + Nicotinamide adenine dinucleotide - reduced | cytosol | 1.1.1.140 | BN1645_RS18705 or BN1645_RS25150 | -
Alpha-galactosidase (EC 3.2.1.22) | Water + mannotriose (beta-1,4) ⇌ D-Galactose + Melibiose | cytosol | 3.2.1.22 | BN1645_RS18235 or BN1645_RS19665 | -
L-rhamnose isomerase | L-Rhamnose ⇌ L-Rhamnulose | cytosol | 5.3.1.14 | BN1645_RS19600 | -
rhamnulokinase | ATP + L-Rhamnulose → ADP + proton + L-Rhamnulose 1-phosphate | cytosol | 2.7.1.5 | BN1645_RS19595 | -
D-Sorbitol Dehydrogenase (D-Fructose Producing) | Nicotinamide adenine dinucleotide + D-glucitol → D-Fructose + proton + Nicotinamide adenine dinucleotide - reduced | cytosol | 1.1.1.14, 1.1.1.15 | BN1645_RS02470 | -
Hexokinase (D-Fructose:ATP) | ATP + D-Fructose → ADP + D-Fructose 6-phosphate + proton | cytosol | 2.7.1.1, 2.7.1.4 | - | -
xylose isomerase | D-glucose ⇌ D-Fructose | cytosol | 5.3.1.5 | BN1645_RS20930 or BN1645_RS17215 | -
D-Sorbitol oxidoreductase | Nicotinamide adenine dinucleotide phosphate + D-glucitol ⇌ proton + Nicotinamide adenine dinucleotide phosphate - reduced + L-Sorbose | cytosol | - | - | -
L-sorbose 1-phosphate reductase | Nicotinamide adenine dinucleotide phosphate - reduced + L-Sorbose 1-phosphate ⇌ Nicotinamide adenine dinucleotide phosphate + D-Sorbitol 6-phosphate | cytosol | 1.1.1.- | BN1645_RS18730 | -

Genes: BN1645_RS14740, BN1645_RS23870, BN1645_RS24650, BN1645_RS24645, BN1645_RS24660, BN1645_RS20840, BN1645_RS05885, BN1645_RS16280, BN1645_RS18235, BN1645_RS19665, BN1645_RS19600, BN1645_RS19595, BN1645_RS19605, BN1645_RS02470, BN1645_RS18705, BN1645_RS25150, BN1645_RS18730, BN1645_RS20930, BN1645_RS17215

Subsystem: Fructose and mannose metabolism